Fatty acid synthesis in Escherichia coli P0301867 11
Subsystem of AGORA2 Escherichia coli P0301867 11, a genome-scale metabolic model of Escherichia coli P0301867 11, version 2.01. It holds 127 reactions and 12 genes.

- 2-methylpropionyl-ACP,isobutyryl-ACP + H+ + Malonyl-[acyl-carrier protein] -> 4-methyl-3-oxo-pentanoyl-ACP + acyl carrier protein + CO2 in the cytosol. 2-methylpropionyl-ACPmalonyl-[acyl-carrier-protein] C-acyltransferase (decarboxylating) (EC 2.3.1.41), encoded by ECP030186711_RS06595 and ECP030186711_RS06615.
- 4-methyl-3-oxo-pentanoyl-ACP + H+ + NADPH <-> 4-methyl-3-hydroxy-pentanoyl-ACP + NADP+ in the cytosol. 4-methyl-3-oxo-pentanoyl-ACPNADP+ oxidoreductase (EC 1.1.1.100), encoded by ECP030186711_RS23810 or ECP030186711_RS00265 or ECP030186711_RS06605.
- 3-methylbutanoyl-ACP,isovaleryl-ACP + H+ + Malonyl-[acyl-carrier protein] -> 5-methyl-3-oxo-hexanoyl-ACP + acyl carrier protein + CO2 in the cytosol. 3-methylbutanoyl-ACPmalonyl-[acyl-carrier-protein] C-acyltransferase (decarboxylating) (EC 2.3.1.41), encoded by ECP030186711_RS06615 and ECP030186711_RS06595.
- 5-methyl-3-oxo-hexanoyl-ACP + H+ + NADPH <-> 5-methyl-3-hydroxy-hexanoyl-ACP + NADP+ in the cytosol. 5-methyl-3-oxo-hexanoyl-ACPNADP+ oxidoreductase (EC 1.1.1.100), encoded by ECP030186711_RS23810 or ECP030186711_RS00265 or ECP030186711_RS06605.
- 5-methyl-3-hydroxy-hexanoyl-ACP -> 5-methyl-trans-hex-2-enoyl-ACP + H2O in the cytosol. 5-methyl-3-hydroxy-hexanoyl-ACP hydro-lyase (EC 4.2.1.59), no gene assigned.
- 5-methyl-trans-hex-2-enoyl-ACP + H+ + NADH -> 5-methyl-hexanoyl-ACP + NAD+ in the cytosol. 5-methyl-trans-hex-2-enoyl-ACPNAD+ oxidoreductase (A-specific) (EC 1.3.1.9), encoded by ECP030186711_RS07705.
- 5-methyl-hexanoyl-ACP + H+ + Malonyl-[acyl-carrier protein] -> 7-methyl-3-oxo-octanoyl-ACP + acyl carrier protein + CO2 in the cytosol. 5-methyl-hexanoyl-ACPmalonyl-[acyl-carrier-protein] C-acyltransferase (decarboxylating) (EC 2.3.1.41), encoded by ECP030186711_RS06615 and ECP030186711_RS06595.
- 7-methyl-3-oxo-octanoyl-ACP + H+ + NADPH <-> 7-methyl-3-hydroxy-octanoyl-ACP + NADP+ in the cytosol. 7-methyl-3-oxo-octanoyl-ACPNADP+ oxidoreductase (EC 1.1.1.100), encoded by ECP030186711_RS23810 or ECP030186711_RS00265 or ECP030186711_RS06605.
- 7-methyl-3-hydroxy-octanoyl-ACP -> 7-methyl-trans-oct-2-enoyl-ACP + H2O in the cytosol. 7-methyl-3-hydroxy-octanoyl-ACP hydro-lyase (EC 4.2.1.59), no gene assigned.
- 7-methyl-trans-oct-2-enoyl-ACP + H+ + NADH -> 7-methyl-octanoyl-ACP + NAD+ in the cytosol. 7-methyl-trans-oct-2-enoyl-ACPNAD+ oxidoreductase (A-specific) (EC 1.3.1.9), encoded by ECP030186711_RS07705.
- 7-methyl-octanoyl-ACP + H+ + Malonyl-[acyl-carrier protein] -> 9-methyl-3-oxo-decanoyl-ACP + acyl carrier protein + CO2 in the cytosol. 7-methyl-octanoyl-ACPmalonyl-[acyl-carrier-protein] C-acyltransferase (decarboxylating) (EC 2.3.1.41), encoded by ECP030186711_RS06615 and ECP030186711_RS06595.
- 9-methyl-3-oxo-decanoyl-ACP + H+ + NADPH <-> 9-methyl-3-hydroxy-decanoyl-ACP + NADP+ in the cytosol. 9-methyl-3-oxo-decanoyl-ACPNADP+ oxidoreductase (EC 1.1.1.100), encoded by ECP030186711_RS00265 or ECP030186711_RS23810 or ECP030186711_RS06605.
- 9-methyl-3-hydroxy-decanoyl-ACP -> 9-methyl-trans-dec-2-enoyl-ACP + H2O in the cytosol. 9-methyl-3-hydroxy-decanoyl-ACP hydro-lyase (EC 4.2.1.59), no gene assigned.
- 9-methyl-trans-dec-2-enoyl-ACP + H+ + NADH -> 9-methyl-decanoyl-ACP + NAD+ in the cytosol. 9-methyl-trans-dec-2-enoyl-ACPNAD+ oxidoreductase (A-specific) (EC 1.3.1.9), encoded by ECP030186711_RS07705.
- 9-methyl-decanoyl-ACP + H+ + Malonyl-[acyl-carrier protein] -> 11-methyl-3-oxo-dodecanoyl-ACP + acyl carrier protein + CO2 in the cytosol. 9-methyl-decanoyl-ACPmalonyl-[acyl-carrier-protein] C-acyltransferase (decarboxylating) (EC 2.3.1.41), encoded by ECP030186711_RS06615 and ECP030186711_RS06595.
- 11-methyl-3-oxo-dodecanoyl-ACP + H+ + NADPH <-> 11-methyl-3-hydroxy-dodecanoyl-ACP + NADP+ in the cytosol. 11-methyl-3-oxo-dodecanoyl-ACPNADP+ oxidoreductase (EC 1.1.1.100), encoded by ECP030186711_RS00265 or ECP030186711_RS23810 or ECP030186711_RS06605.
- 11-methyl-3-hydroxy-dodecanoyl-ACP -> 11-methyl-trans-dodec-2-enoyl-ACP + H2O in the cytosol. 11-methyl-3-hydroxy-dodecanoyl-ACP hydro-lyase (EC 4.2.1.59), no gene assigned.
- 11-methyl-trans-dodec-2-enoyl-ACP + H+ + NADH -> 11-methyl-dodecanoyl-ACP + NAD+ in the cytosol. 11-methyl-trans-dodec-2-enoyl-ACPNAD+ oxidoreductase (A-specific) (EC 1.3.1.9), encoded by ECP030186711_RS07705.
- 11-methyl-dodecanoyl-ACP + H+ + Malonyl-[acyl-carrier protein] -> 13-methyl-3-oxo-tetra-decanoyl-ACP + acyl carrier protein + CO2 in the cytosol. 11-methyl-dodecanoyl-ACPmalonyl-[acyl-carrier-protein] C-acyltransferase (decarboxylating) (EC 2.3.1.41), encoded by ECP030186711_RS06615 and ECP030186711_RS06595.
- 13-methyl-3-oxo-tetra-decanoyl-ACP + H+ + NADPH <-> 13-methyl-3-hydroxy-tetra-decanoyl-ACP + NADP+ in the cytosol. 13-methyl-3-oxo-tetra-decanoyl-ACPNADP+ oxidoreductase (EC 1.1.1.100), encoded by ECP030186711_RS00265 or ECP030186711_RS23810 or ECP030186711_RS06605.
- 13-methyl-3-hydroxy-tetra-decanoyl-ACP -> 13-methyl-trans-tetra-dec-2-enoyl-ACP + H2O in the cytosol. 13-methyl-3-hydroxy-tetra-decanoyl-ACP hydro-lyase (EC 4.2.1.59), no gene assigned.
- 13-methyl-trans-tetra-dec-2-enoyl-ACP + H+ + NADH -> 13-methyl-tetra-decanoyl-ACP + NAD+ in the cytosol. 13-methyl-trans-tetra-dec-2-enoyl-ACPNAD+ oxidoreductase (A-specific) (EC 1.3.1.9), encoded by ECP030186711_RS07705.
- 13-methyl-tetra-decanoyl-ACP + H+ + Malonyl-[acyl-carrier protein] -> 15-methyl-3-oxo-hexa-decanoyl-ACP + acyl carrier protein + CO2 in the cytosol. 13-methyl-tetra-decanoyl-ACPmalonyl-[acyl-carrier-protein] C-acyltransferase (decarboxylating) (EC 2.3.1.41), encoded by ECP030186711_RS06595 and ECP030186711_RS06615.
- 15-methyl-3-oxo-hexa-decanoyl-ACP + H+ + NADPH <-> 15-methyl-3-hydroxy-hexa-decanoyl-ACP + NADP+ in the cytosol. 15-methyl-3-oxo-hexa-decanoyl-ACPNADP+ oxidoreductase (EC 1.1.1.100), encoded by ECP030186711_RS06605 or ECP030186711_RS00265 or ECP030186711_RS23810.
- 15-methyl-3-hydroxy-hexa-decanoyl-ACP -> 15-methyl-trans-hexa-dec-2-enoyl-ACP + H2O in the cytosol. 15-methyl-3-hydroxy-hexa-decanoyl-ACP hydro-lyase (EC 4.2.1.59), no gene assigned.
- 15-methyl-trans-hexa-dec-2-enoyl-ACP + H+ + NADH -> 15-methyl-hexa-decanoyl-ACP + NAD+ in the cytosol. 15-methyl-trans-hexa-dec-2-enoyl-ACPNAD+ oxidoreductase (A-specific) (EC 1.3.1.9), encoded by ECP030186711_RS07705.
- 2-methylbutanoyl-ACP,2-methylbutyryl-ACP + H+ + Malonyl-[acyl-carrier protein] -> 4-methyl-3-oxo-hexanoyl-ACP + acyl carrier protein + CO2 in the cytosol. 4-methyl-3-oxo-hexanoyl-ACPmalonyl-[acyl-carrier-protein] C-acyltransferase (decarboxylating) (EC 2.3.1.41), encoded by ECP030186711_RS06615 and ECP030186711_RS06595.
- 4-methyl-3-oxo-hexanoyl-ACP + H+ + NADPH <-> 4-methyl-3-hydroxy-hexanoyl-ACP + NADP+ in the cytosol. 4-methyl-3-oxo-hexanoyl-ACPNADP+ oxidoreductase (EC 1.1.1.100), encoded by ECP030186711_RS06605 or ECP030186711_RS23810 or ECP030186711_RS00265.
- 4-methyl-3-hydroxy-hexanoyl-ACP -> 4-methyl-trans-hex-2-enoyl-ACP + H2O in the cytosol. 4-methyl-3-hydroxy-hexanoyl-ACP hydro-lyase (EC 4.2.1.59), no gene assigned.
- 4-methyl-trans-hex-2-enoyl-ACP + H+ + NADH -> 4-methyl-hexanoyl-ACP + NAD+ in the cytosol. 4-methyl-trans-hex-2-enoyl-ACPNAD+ oxidoreductase (A-specific) (EC 1.3.1.9), encoded by ECP030186711_RS07705.
- 4-methyl-hexanoyl-ACP + H+ + Malonyl-[acyl-carrier protein] -> 6-methyl-3-oxo-octanoyl-ACP + acyl carrier protein + CO2 in the cytosol. 4-methyl-hexanoyl-ACPmalonyl-[acyl-carrier-protein] C-acyltransferase (decarboxylating) (EC 2.3.1.41), encoded by ECP030186711_RS06595 and ECP030186711_RS06615.
- 6-methyl-3-oxo-octanoyl-ACP + H+ + NADPH <-> 6-methyl-3-hydroxy-octanoyl-ACP + NADP+ in the cytosol. 6-methyl-3-oxo-octanoyl-ACPNADP+ oxidoreductase (EC 1.1.1.100), encoded by ECP030186711_RS06605 or ECP030186711_RS23810 or ECP030186711_RS00265.
- 6-methyl-3-hydroxy-octanoyl-ACP -> 6-methyl-trans-oct-2-enoyl-ACP + H2O in the cytosol. 6-methyl-3-hydroxy-octanoyl-ACP hydro-lyase (EC 4.2.1.59), no gene assigned.
- 6-methyl-trans-oct-2-enoyl-ACP + H+ + NADH -> 6-methyl-octanoyl-ACP + NAD+ in the cytosol. 6-methyl-trans-oct-2-enoyl-ACPNAD+ oxidoreductase (A-specific) (EC 1.3.1.9), encoded by ECP030186711_RS07705.
- 6-methyl-octanoyl-ACP + H+ + Malonyl-[acyl-carrier protein] -> 8-methyl-3-oxo-decanoyl-ACP + acyl carrier protein + CO2 in the cytosol. 6-methyl-octanoyl-ACPmalonyl-[acyl-carrier-protein] C-acyltransferase (decarboxylating) (EC 2.3.1.41), encoded by ECP030186711_RS06615 and ECP030186711_RS06595.
- 8-methyl-3-oxo-decanoyl-ACP + H+ + NADPH <-> 8-methyl-3-hydroxy-decanoyl-ACP + NADP+ in the cytosol. 8-methyl-3-oxo-decanoyl-ACPNADP+ oxidoreductase (EC 1.1.1.100), encoded by ECP030186711_RS06605 or ECP030186711_RS23810 or ECP030186711_RS00265.
- 8-methyl-3-hydroxy-decanoyl-ACP -> 8-methyl-trans-dec-2-enoyl-ACP + H2O in the cytosol. 8-methyl-3-hydroxy-decanoyl-ACP hydro-lyase (EC 4.2.1.59), no gene assigned.
- 8-methyl-trans-dec-2-enoyl-ACP + H+ + NADH -> 8-methyl-decanoyl-ACP + NAD+ in the cytosol. 8-methyl-trans-dec-2-enoyl-ACPNAD+ oxidoreductase (A-specific) (EC 1.3.1.9), encoded by ECP030186711_RS07705.
- 8-methyl-decanoyl-ACP + H+ + Malonyl-[acyl-carrier protein] -> 10-methyl-3-oxo-dodecanoyl-ACP + acyl carrier protein + CO2 in the cytosol. 8-methyl-decanoyl-ACPmalonyl-[acyl-carrier-protein] C-acyltransferase (decarboxylating) (EC 2.3.1.41), encoded by ECP030186711_RS06595 and ECP030186711_RS06615.
- 10-methyl-3-oxo-dodecanoyl-ACP + H+ + NADPH <-> 10-methyl-3-hydroxy-dodecanoyl-ACP + NADP+ in the cytosol. 10-methyl-3-oxo-dodecanoyl-ACPNADP+ oxidoreductase (EC 1.1.1.100), encoded by ECP030186711_RS00265 or ECP030186711_RS23810 or ECP030186711_RS06605.
- 10-methyl-3-hydroxy-dodecanoyl-ACP -> 10-methyl-trans-dodec-2-enoyl-ACP + H2O in the cytosol. 10-methyl-3-hydroxy-dodecanoyl-ACP hydro-lyase (EC 4.2.1.59), no gene assigned.
- 10-methyl-trans-dodec-2-enoyl-ACP + H+ + NADH -> 10-methyl-dodecanoyl-ACP + NAD+ in the cytosol. 10-methyl-trans-dodec-2-enoyl-ACPNAD+ oxidoreductase (A-specific) (EC 1.3.1.9), encoded by ECP030186711_RS07705.
- 10-methyl-dodecanoyl-ACP + H+ + Malonyl-[acyl-carrier protein] -> 12-methyl-3-oxo-tetra-decanoyl-ACP + acyl carrier protein + CO2 in the cytosol. 10-methyl-dodecanoyl-ACPmalonyl-[acyl-carrier-protein] C-acyltransferase (decarboxylating) (EC 2.3.1.41), encoded by ECP030186711_RS06615 and ECP030186711_RS06595.
- 12-methyl-3-oxo-tetra-decanoyl-ACP + H+ + NADPH <-> 12-methyl-3-hydroxy-tetra-decanoyl-ACP + NADP+ in the cytosol. 12-methyl-3-oxo-tetra-decanoyl-ACPNADP+ oxidoreductase (EC 1.1.1.100), encoded by ECP030186711_RS06605 or ECP030186711_RS23810 or ECP030186711_RS00265.
- 12-methyl-3-hydroxy-tetra-decanoyl-ACP -> 12-methyl-trans-tetra-dec-2-enoyl-ACP + H2O in the cytosol. 12-methyl-3-hydroxy-tetra-decanoyl-ACP hydro-lyase (EC 4.2.1.59), no gene assigned.
- 12-methyl-trans-tetra-dec-2-enoyl-ACP + H+ + NADH -> 12-methyl-tetra-decanoyl-ACP + NAD+ in the cytosol. 12-methyl-trans-tetra-dec-2-enoyl-ACPNAD+ oxidoreductase (A-specific) (EC 1.3.1.9), encoded by ECP030186711_RS07705.
- 12-methyl-tetra-decanoyl-ACP + H+ + Malonyl-[acyl-carrier protein] -> 14-methyl-3-oxo-hexa-decanoyl-ACP + acyl carrier protein + CO2 in the cytosol. 12-methyl-tetra-decanoyl-ACPmalonyl-[acyl-carrier-protein] C-acyltransferase (decarboxylating) (EC 2.3.1.41), encoded by ECP030186711_RS06595 and ECP030186711_RS06615.
- 14-methyl-3-oxo-hexa-decanoyl-ACP + H+ + NADPH <-> 14-methyl-3-hydroxy-hexa-decanoyl-ACP + NADP+ in the cytosol. 14-methyl-3-oxo-hexa-decanoyl-ACPNADP+ oxidoreductase (EC 1.1.1.100), encoded by ECP030186711_RS23810 or ECP030186711_RS00265 or ECP030186711_RS06605.
- 14-methyl-3-hydroxy-hexa-decanoyl-ACP -> 14-methyl-trans-hexa-dec-2-enoyl-ACP + H2O in the cytosol. 14-methyl-3-hydroxy-hexa-decanoyl-ACP hydro-lyase (EC 4.2.1.59), no gene assigned.
- 14-methyl-trans-hexa-dec-2-enoyl-ACP + H+ + NADH -> 14-methyl-hexa-decanoyl-ACP + NAD+ in the cytosol. 14-methyl-trans-hexa-dec-2-enoyl-ACPNAD+ oxidoreductase (A-specific) (EC 1.3.1.9), encoded by ECP030186711_RS07705.
- 10-methyl-trans-undec-2-enoyl-ACP + H+ + NADH -> 10-methyl-undecanoyl-ACP + NAD+ in the cytosol. 10-methyl-trans-undec-2-enoyl-ACPNAD+ oxidoreductase (A-specific) (EC 1.3.1.9), encoded by ECP030186711_RS07705.
- 10-methyl-undecanoyl-ACP + H+ + Malonyl-[acyl-carrier protein] -> 12-methyl-3-oxo-tridecanoyl-ACP + acyl carrier protein + CO2 in the cytosol. 10-methyl-undecanoyl-ACPmalonyl-[acyl-carrier-protein] C-acyltransferase (decarboxylating) (EC 2.3.1.41), encoded by ECP030186711_RS06615 and ECP030186711_RS06595.
- 12-methyl-3-oxo-tridecanoyl-ACP + H+ + NADPH <-> 12-methyl-3-hydroxy-tridecanoyl-ACP + NADP+ in the cytosol. 12-methyl-3-oxo-tridecanoyl-ACPNADP+ oxidoreductase (EC 1.1.1.100), encoded by ECP030186711_RS00265 or ECP030186711_RS23810 or ECP030186711_RS06605.
- 12-methyl-trans-tridec-2-enoyl-ACP + H+ + NADH -> 12-methyl-tridecanoyl-ACP + NAD+ in the cytosol. 12-methyl-trans-tridec-2-enoyl-ACPNAD+ oxidoreductase (A-specific) (EC 1.3.1.9), encoded by ECP030186711_RS07705.
- 12-methyl-tridecanoyl-ACP + H+ + Malonyl-[acyl-carrier protein] -> 14-methyl-3-oxo-pentadecanoyl-ACP + acyl carrier protein + CO2 in the cytosol. 12-methyl-tridecanoyl-ACPmalonyl-[acyl-carrier-protein] C-acyltransferase (decarboxylating) (EC 2.3.1.41), encoded by ECP030186711_RS06595 and ECP030186711_RS06615.
- 14-methyl-3-oxo-pentadecanoyl-ACP + H+ + NADPH <-> 14-methyl-3-hydroxy-pentadecanoyl-ACP + NADP+ in the cytosol. 14-methyl-3-oxo-pentadecanoyl-ACPNADP+ oxidoreductase (EC 1.1.1.100), encoded by ECP030186711_RS00265 or ECP030186711_RS23810 or ECP030186711_RS06605.
- 14-methyl-trans-pentadec-2-enoyl-ACP + H+ + NADH -> 14-methyl-pentadecanoyl-ACP + NAD+ in the cytosol. 14-methyl-trans-pentadec-2-enoyl-ACPNAD+ oxidoreductase (A-specific) (EC 1.3.1.9), encoded by ECP030186711_RS07705.
- 4-methyl-trans-pent-2-enoyl-ACP + H+ + NADH -> 4-methyl-pentanoyl-ACP + NAD+ in the cytosol. 4-methyl-trans-pent-2-enoyl-ACPNAD+ oxidoreductase (A-specific) (EC 1.3.1.9), encoded by ECP030186711_RS07705.
- 4-methyl-pentanoyl-ACP + H+ + Malonyl-[acyl-carrier protein] -> 6-methyl-3-oxo-heptanoyl-ACP + acyl carrier protein + CO2 in the cytosol. 4-methyl-pentanoyl-ACPmalonyl-[acyl-carrier-protein] C-acyltransferase (decarboxylating) (EC 2.3.1.41), encoded by ECP030186711_RS06615 and ECP030186711_RS06595.
- 6-methyl-3-oxo-heptanoyl-ACP + H+ + NADPH <-> 6-methyl-3-hydroxy-heptanoyl-ACP + NADP+ in the cytosol. 6-methyl-3-oxo-heptanoyl-ACPNADP+ oxidoreductase (EC 1.1.1.100), encoded by ECP030186711_RS06605 or ECP030186711_RS00265 or ECP030186711_RS23810.
- 6-methyl-trans-hept-2-enoyl-ACP + H+ + NADH -> 6-methyl-heptanoyl-ACP + NAD+ in the cytosol. 6-methyl-trans-hept-2-enoyl-ACPNAD+ oxidoreductase (A-specific) (EC 1.3.1.9), encoded by ECP030186711_RS07705.
- 6-methyl-heptanoyl-ACP + H+ + Malonyl-[acyl-carrier protein] -> 8-methyl-3-oxo-nonanoyl-ACP + acyl carrier protein + CO2 in the cytosol. 6-methyl-heptanoyl-ACPmalonyl-[acyl-carrier-protein] C-acyltransferase (decarboxylating) (EC 2.3.1.41), encoded by ECP030186711_RS06595 and ECP030186711_RS06615.
- 8-methyl-3-oxo-nonanoyl-ACP + H+ + NADPH <-> 8-methyl-3-hydroxy-nonanoyl-ACP + NADP+ in the cytosol. 8-methyl-3-oxo-nonanoyl-ACPNADP+ oxidoreductase (EC 1.1.1.100), encoded by ECP030186711_RS23810 or ECP030186711_RS00265 or ECP030186711_RS06605.
- 8-methyl-trans-non-2-enoyl-ACP + H+ + NADH -> 8-methyl-nonanoyl-ACP + NAD+ in the cytosol. 8-methyl-trans-non-2-enoyl-ACPNAD+ oxidoreductase (A-specific) (EC 1.3.1.9), encoded by ECP030186711_RS07705.
- 8-methyl-nonanoyl-ACP + H+ + Malonyl-[acyl-carrier protein] -> 10-methyl-3-oxo-undecanoyl-ACP + acyl carrier protein + CO2 in the cytosol. 8-methyl-nonanoyl-ACPmalonyl-[acyl-carrier-protein] C-acyltransferase (decarboxylating) (EC 2.3.1.41), encoded by ECP030186711_RS06615 and ECP030186711_RS06595.
- 10-methyl-3-oxo-undecanoyl-ACP + H+ + NADPH <-> 10-methyl-3-hydroxy-undecanoyl-ACP + NADP+ in the cytosol. 10-methyl-3-oxo-undecanoyl-ACPNADP+ oxidoreductase (EC 1.1.1.100), encoded by ECP030186711_RS00265 or ECP030186711_RS23810 or ECP030186711_RS06605.
- 2-Methylprop-2-enoyl-CoA + H2O -> (S)-3-Hydroxyisobutyryl-CoA in the cytosol. 3-hydroxyacyl-CoA dehydratase (3-hydroxyisobutyryl-CoA) (EC 4.2.1.17), encoded by ECP030186711_RS21640 or ECP030186711_RS13165.
- (R)-3-hydroxybutanoyl-CoA(4-) <-> crotonoyl-CoA(4-) + H2O in the cytosol. 3-hydroxyacyl-CoA ((R)-3-hydroxybutanoyl-CoA) (EC 4.2.1.55), encoded by ECP030186711_RS23800.
- (S)-3-hydroxybutanoyl-CoA(4-) <-> crotonoyl-CoA(4-) + H2O in the cytosol. 3-hydroxyacyl-CoA dehydratase (3-hydroxybutanoyl-CoA) (EC 4.2.1.17), encoded by ECP030186711_RS13165 or ECP030186711_RS21640.
- 2-methylcrotonoyl-CoA(4-) + H2O <-> (2S,3S)-3-hydroxy-2-methylbutanoyl-CoA(4-) in the cytosol. 2-Methylprop-2-enoyl-CoA (2-Methylbut-2-enoyl-CoA) (EC 4.2.1.17), encoded by ECP030186711_RS13165 or ECP030186711_RS21640.
- (2S,3S)-3-hydroxy-2-methylbutanoyl-CoA(4-) + NAD+ <-> 2-methylacetoacetyl-CoA(4-) + H+ + NADH in the cytosol. 3-hydroxyacyl-CoA dehydrogenase (2-Methylacetoacetyl-CoA) (EC 1.1.1.35), encoded by unknown gene and (ECP030186711_RS21640 or ECP030186711_RS13165).
- ATP + CoA + tetradecanoate (n-C14:0) -> AMP + Diphosphate + Tetradecanoyl-CoA (n-C14:0CoA) in the cytosol. Fatty-Acid- Coenzyme A Ligase (Tetradecanoate) (EC 6.2.1.3), encoded by ECP030186711_RS16540 or ECP030186711_RS10285.
- ATP + CoA + Hexadecanoate (n-C16:0) -> AMP + Palmitoyl-CoA (n-C16:0CoA) + Diphosphate in the cytosol. C160 Fatty Acid Activation (EC 6.2.1.3), encoded by ECP030186711_RS16540 or ECP030186711_RS10285.
- ATP + CoA + Hexadecenoate (n-C16:1) <-> AMP + Hexadecenoyl-CoA (n-C16:1CoA) + Diphosphate in the cytosol. Fatty-Acid- Coenzyme A Ligase (Hexadecenoate), encoded by ECP030186711_RS16540 or ECP030186711_RS10285.
- ATP + CoA + octadecanoate (n-C18:0) -> AMP + Diphosphate + Stearoyl-CoA (n-C18:0CoA) in the cytosol. C180 Fatty Acid Activation (EC 6.2.1.3), encoded by ECP030186711_RS16540 or ECP030186711_RS10285.
- ATP + CoA + octadecenoate (n-C18:1) -> AMP + Octadecenoyl-CoA (n-C18:1CoA) + Diphosphate in the cytosol. C181 Fatty Acid Activation (EC 6.2.1.3), encoded by ECP030186711_RS10285 or ECP030186711_RS16540.
- ATP + CoA + Fatty acid (Anteiso-C15:0) <-> fa4coa,Anteiso-C15:0 CoA Anteisopentadecanoyl-CoA + AMP + Diphosphate in the cytosol. fatty-acid--CoA ligase (ANTEISO15) (EC 6.2.1.3), encoded by ECP030186711_RS10285 or ECP030186711_RS16540.
- ATP + CoA + Fatty acid (Anteiso-C17:0) <-> fa12coa,Anteiso-C17:0 CoA Anteisoheptadecanoyl-CoA + AMP + Diphosphate in the cytosol. fatty-acid--CoA ligase (ANTEISO17) (EC 6.2.1.3), encoded by ECP030186711_RS16540 or ECP030186711_RS10285.
- ATP + CoA + Fatty acid (Iso-C14:0) <-> AMP + fa1coa,Iso-C14:0 CoA Isotetradecanoyl-CoA + Diphosphate in the cytosol. fatty-acid--CoA ligase (ISO14) (EC 6.2.1.3), encoded by ECP030186711_RS10285 or ECP030186711_RS16540.
- ATP + CoA + Fatty acid (Iso-C15:0) <-> AMP + fa3coa,Iso-C15:0 CoA Isopentadecanoyl-CoA + Diphosphate in the cytosol. fatty-acid--CoA ligase (ISO15) (EC 6.2.1.3), encoded by ECP030186711_RS10285 or ECP030186711_RS16540.
- ATP + CoA + Fatty acid (iso-C16:0) <-> AMP + fa6coa,Iso-C16:0 CoA Isohexadecanoyl-CoA + Diphosphate in the cytosol. fatty-acid--CoA ligase (ISO16) (EC 6.2.1.3), encoded by ECP030186711_RS10285 or ECP030186711_RS16540.
- ATP + CoA + Fatty acid (Iso-C17:0) <-> AMP + fa11coa, Iso-C17:0 CoA Isoheptadecanoyl-CoA + Diphosphate in the cytosol. fatty-acid--CoA ligase (ISO17) (EC 6.2.1.3), encoded by ECP030186711_RS16540 or ECP030186711_RS10285.
- Acetoacetyl-CoA + H+ + NADH <-> (S)-3-hydroxybutanoyl-CoA(4-) + NAD+ in the cytosol. 3-hydroxyacyl-CoA dehydrogenase (acetoacetyl-CoA) (EC 1.1.1.35), encoded by (ECP030186711_RS21640 or ECP030186711_RS13165) and unknown gene.
- 3-Oxohexanoyl-CoA + H+ + NADH <-> (S)-3-Hydroxyhexanoyl-CoA + NAD+ in the cytosol. 3-hydroxyacyl-CoA dehydrogenase (3-oxohexanoyl-CoA) (EC 1.1.1.35), encoded by unknown gene and (ECP030186711_RS13165 or ECP030186711_RS21640).
- 3-Oxooctanoyl-CoA + H+ + NADH <-> (S)-3-Hydroxyoctanoyl-CoA + NAD+ in the cytosol. 3-hydroxyacyl-CoA dehydrogenase (3-oxooctanoyl-CoA) (EC 1.1.1.35), encoded by (ECP030186711_RS21640 or ECP030186711_RS13165) and unknown gene.
- (S)-3-Hydroxyoctanoyl-CoA <-> H2O + trans-Oct-2-enoyl-CoA in the cytosol. 3-hydroxyacyl-CoA dehydratase (3-hydroxyoctanoyl-CoA) (EC 4.2.1.17), encoded by ECP030186711_RS21640 or ECP030186711_RS13165.
- 3-Oxodecanoyl-CoA + H+ + NADH <-> (S)-3-Hydroxydecanoyl-CoA + NAD+ in the cytosol. 3-hydroxyacyl-CoA dehydrogenase (3-oxodecanoyl-CoA) (EC 1.1.1.35), encoded by (ECP030186711_RS21640 or ECP030186711_RS13165) and unknown gene.
- (S)-3-Hydroxydecanoyl-CoA <-> trans-Dec-2-enoyl-CoA + H2O in the cytosol. 3-hydroxyacyl-CoA dehydratase (3-hydroxydecanoyl-CoA) (EC 4.2.1.17), encoded by ECP030186711_RS21640 or ECP030186711_RS13165.
- 3-Oxododecanoyl-CoA + H+ + NADH <-> (S)-3-Hydroxydodecanoyl-CoA + NAD+ in the cytosol. 3-hydroxyacyl-CoA dehydrogenase (3-oxododecanoyl-CoA) (EC 1.1.1.35), encoded by (ECP030186711_RS21640 or ECP030186711_RS13165) and unknown gene.
- (S)-3-Hydroxydodecanoyl-CoA <-> trans-Dodec-2-enoyl-CoA + H2O in the cytosol. 3-hydroxyacyl-CoA dehydratase (3-hydroxydodecanoyl-CoA) (EC 4.2.1.17), encoded by ECP030186711_RS13165 or ECP030186711_RS21640.
- 3-Oxotetradecanoyl-CoA + H+ + NADH <-> (S)-3-Hydroxytetradecanoyl-CoA + NAD+ in the cytosol. 3-hydroxyacyl-CoA dehydrogenase (3-oxotetradecanoyl-CoA) (EC 1.1.1.35), encoded by unknown gene and (ECP030186711_RS13165 or ECP030186711_RS21640).
- (S)-3-Hydroxytetradecanoyl-CoA <-> H2O + trans-Tetradec-2-enoyl-CoA in the cytosol. 3-hydroxyacyl-CoA dehydratase (3-hydroxytetradecanoyl-CoA) (EC 4.2.1.17), encoded by ECP030186711_RS13165 or ECP030186711_RS21640.
- 3-oxopalmitoyl-CoA(4-) + H+ + NADH <-> (S)-3-Hydroxyhexadecanoyl-CoA + NAD+ in the cytosol. 3-hydroxyacyl-CoA dehydrogenase (3-oxohexadecanoyl-CoA) (EC 1.1.1.35), encoded by unknown gene and (ECP030186711_RS21640 or ECP030186711_RS13165).
- (S)-3-Hydroxyhexadecanoyl-CoA <-> H2O + trans-Hexadec-2-enoyl-CoA in the cytosol. 3-hydroxyacyl-CoA dehydratase (3-hydroxyhexadecanoyl-CoA) (EC 4.2.1.17), encoded by ECP030186711_RS13165 or ECP030186711_RS21640.
- (3S)-3-Hydroxyadipyl-CoA + NAD+ -> H+ + NADH + 3-Oxoadipyl-CoA in the cytosol. 3-hydroxyadipyl-CoA dehydrogenase (NADH) (EC 1.1.1.35), encoded by unknown gene and (ECP030186711_RS21640 or ECP030186711_RS13165).
- Acetyl-ACP + H+ + Malonyl-[acyl-carrier protein] -> acyl carrier protein + Acetoacetyl-ACP + CO2 in the cytosol. beta-ketoacyl-ACP synthase (EC 2.3.1.41), encoded by (ECP030186711_RS06615 and ECP030186711_RS06595) or ECP030186711_RS13080.
- Acetoacetyl-ACP + H+ + NADPH <-> (3R)-3-Hydroxyacyl-[acyl-carrier protein] + NADP+ in the cytosol. 3-oxoacyl-[acyl-carrier-protein] reductase (n-C4:0) (EC 1.1.1.100), encoded by ECP030186711_RS06605 or ECP030186711_RS23810 or ECP030186711_RS00265.
- (3R)-3-Hydroxyacyl-[acyl-carrier protein] -> But-2-enoyl-[acyl-carrier protein] + H2O in the cytosol. 3-hydroxyacyl-[acyl-carrier-protein] dehydratase (n-C4:0) (EC 4.2.1.59), no gene assigned.
- But-2-enoyl-[acyl-carrier protein] + H+ + NADH -> Butyryl-ACP (n-C4:0ACP) + NAD+ in the cytosol. enoyl-[acyl-carrier-protein] reductase (NADH) (n-C4:0) (EC 1.3.1.9), encoded by ECP030186711_RS07705.
- Butyryl-ACP (n-C4:0ACP) + H+ + Malonyl-[acyl-carrier protein] -> 3-Oxohexanoyl-[acyl-carrier protein] + acyl carrier protein + CO2 in the cytosol. 3-oxoacyl-[acyl-carrier-protein] synthase (n-C6:0) (EC 2.3.1.41), encoded by (ECP030186711_RS06615 and ECP030186711_RS06595) or ECP030186711_RS13080.
- 3-Oxohexanoyl-[acyl-carrier protein] + H+ + NADPH <-> (R)-3-Hydroxyhexanoyl-[acyl-carrier protein] + NADP+ in the cytosol. 3-oxoacyl-[acyl-carrier-protein] reductase (n-C6:0) (EC 1.1.1.100), encoded by ECP030186711_RS00265 or ECP030186711_RS23810 or ECP030186711_RS06605.
- (R)-3-Hydroxyhexanoyl-[acyl-carrier protein] -> H2O + trans-Hex-2-enoyl-[acyl-carrier protein] in the cytosol. 3-hydroxyacyl-[acyl-carrier-protein] dehydratase (n-C6:0) (EC 4.2.1.59), no gene assigned.
- H+ + NADH + trans-Hex-2-enoyl-[acyl-carrier protein] -> Hexanoyl-ACP (n-C6:0ACP) + NAD+ in the cytosol. enoyl-[acyl-carrier-protein] reductase (NADH) (n-C6:0) (EC 1.3.1.9), encoded by ECP030186711_RS07705.
- H+ + Hexanoyl-ACP (n-C6:0ACP) + Malonyl-[acyl-carrier protein] -> 3-Oxooctanoyl-[acyl-carrier protein] + acyl carrier protein + CO2 in the cytosol. 3-oxoacyl-[acyl-carrier-protein] synthase (n-C8:0) (EC 2.3.1.41), encoded by (ECP030186711_RS06595 and ECP030186711_RS06615) or ECP030186711_RS13080.
- 3-Oxooctanoyl-[acyl-carrier protein] + H+ + NADPH <-> (R)-3-Hydroxyoctanoyl-[acyl-carrier protein] + NADP+ in the cytosol. 3-oxoacyl-[acyl-carrier-protein] reductase (n-C8:0) (EC 1.1.1.100), encoded by ECP030186711_RS23810 or ECP030186711_RS00265 or ECP030186711_RS06605.
- (R)-3-Hydroxyoctanoyl-[acyl-carrier protein] -> H2O + trans-Oct-2-enoyl-[acyl-carrier protein] in the cytosol. 3-hydroxyacyl-[acyl-carrier-protein] dehydratase (n-C8:0) (EC 4.2.1.59), no gene assigned.
- H+ + NADH + trans-Oct-2-enoyl-[acyl-carrier protein] -> NAD+ + Octanoyl-ACP (n-C8:0ACP) in the cytosol. enoyl-[acyl-carrier-protein] reductase (NADH) (n-C8:0) (EC 1.3.1.9), encoded by ECP030186711_RS07705.
- H+ + Malonyl-[acyl-carrier protein] + Octanoyl-ACP (n-C8:0ACP) -> 3-Oxodecanoyl-[acyl-carrier protein] + acyl carrier protein + CO2 in the cytosol. 3-oxoacyl-[acyl-carrier-protein] synthase (n-C10:0) (EC 2.3.1.41), encoded by (ECP030186711_RS06615 and ECP030186711_RS06595) or ECP030186711_RS13080.
- 3-Oxodecanoyl-[acyl-carrier protein] + H+ + NADPH <-> (R)-3-Hydroxydecanoyl-[acyl-carrier protein] + NADP+ in the cytosol. 3-oxoacyl-[acyl-carrier-protein] reductase (n-C10:0) (EC 1.1.1.100), encoded by ECP030186711_RS06605 or ECP030186711_RS00265 or ECP030186711_RS23810.
- (R)-3-Hydroxydecanoyl-[acyl-carrier protein] -> H2O + trans-Dec-2-enoyl-[acyl-carrier protein] in the cytosol. 3-hydroxyacyl-[acyl-carrier-protein] dehydratase (n-C10:0) (EC 4.2.1.59), no gene assigned.
- H+ + NADH + trans-Dec-2-enoyl-[acyl-carrier protein] -> Decanoyl-ACP (n-C10:0ACP) + NAD+ in the cytosol. enoyl-[acyl-carrier-protein] reductase (NADH) (n-C10:0) (EC 1.3.1.9), encoded by ECP030186711_RS07705.
- Decanoyl-ACP (n-C10:0ACP) + H+ + Malonyl-[acyl-carrier protein] -> 3-Oxododecanoyl-[acyl-carrier protein] + acyl carrier protein + CO2 in the cytosol. 3-oxoacyl-[acyl-carrier-protein] synthase (n-C12:0) (EC 2.3.1.41), encoded by (ECP030186711_RS06615 and ECP030186711_RS06595) or ECP030186711_RS13080.
- 3-Oxododecanoyl-[acyl-carrier protein] + H+ + NADPH <-> (R)-3-Hydroxydodecanoyl-[acyl-carrier protein] + NADP+ in the cytosol. 3-oxoacyl-[acyl-carrier-protein] reductase (n-C12:0) (EC 1.1.1.100), encoded by ECP030186711_RS00265 or ECP030186711_RS23810 or ECP030186711_RS06605.
- (R)-3-Hydroxydodecanoyl-[acyl-carrier protein] -> H2O + trans-Dodec-2-enoyl-[acyl-carrier protein] in the cytosol. 3-hydroxyacyl-[acyl-carrier-protein] dehydratase (n-C12:0) (EC 4.2.1.59), no gene assigned.
- H+ + NADH + trans-Dodec-2-enoyl-[acyl-carrier protein] -> Dodecanoyl-ACP (n-C12:0ACP) + NAD+ in the cytosol. enoyl-[acyl-carrier-protein] reductase (NADH) (n-C12:0) (EC 1.3.1.9), encoded by ECP030186711_RS07705.
- Dodecanoyl-ACP (n-C12:0ACP) + H+ + Malonyl-[acyl-carrier protein] -> 3-Oxotetradecanoyl-[acyl-carrier protein] + acyl carrier protein + CO2 in the cytosol. 3-oxoacyl-[acyl-carrier-protein] synthase (n-C14:0) (EC 2.3.1.41), encoded by (ECP030186711_RS06615 and ECP030186711_RS06595) or ECP030186711_RS13080.
- 3-Oxotetradecanoyl-[acyl-carrier protein] + H+ + NADPH <-> (R)-3-Hydroxytetradecanoyl-[acyl-carrier protein] + NADP+ in the cytosol. 3-oxoacyl-[acyl-carrier-protein] reductase (n-C14:0) (EC 1.1.1.100), encoded by ECP030186711_RS00265 or ECP030186711_RS23810 or ECP030186711_RS06605.
- (R)-3-Hydroxytetradecanoyl-[acyl-carrier protein] -> H2O + trans-Tetradec-2-enoyl-[acyl-carrier protein] in the cytosol. 3-hydroxyacyl-[acyl-carrier-protein] dehydratase (n-C14:0) (EC 4.2.1.59), no gene assigned.
- H+ + NADH + trans-Tetradec-2-enoyl-[acyl-carrier protein] -> Myristoyl-ACP (n-C14:0ACP) + NAD+ in the cytosol. enoyl-[acyl-carrier-protein] reductase (NADH) (n-C14:0) (EC 1.3.1.9), encoded by ECP030186711_RS07705.
- H+ + Malonyl-[acyl-carrier protein] + Myristoyl-ACP (n-C14:0ACP) -> 3-Oxohexadecanoyl-[acyl-carrier protein] + acyl carrier protein + CO2 in the cytosol. 3-oxoacyl-[acyl-carrier-protein] synthase (n-C16:0) (EC 2.3.1.41), encoded by (ECP030186711_RS06595 and ECP030186711_RS06615) or ECP030186711_RS13080.
- 3-Oxohexadecanoyl-[acyl-carrier protein] + H+ + NADPH <-> R-3-hydroxypalmitoyl-[acyl-carrier protein] + NADP+ in the cytosol. 3-oxoacyl-[acyl-carrier-protein] reductase (n-C16:0) (EC 1.1.1.100), encoded by ECP030186711_RS06605 or ECP030186711_RS00265 or ECP030186711_RS23810.
- R-3-hydroxypalmitoyl-[acyl-carrier protein] -> H2O + trans-Hexadec-2-enoyl-[acyl-carrier protein] in the cytosol. 3-hydroxyacyl-[acyl-carrier-protein] dehydratase (n-C16:0) (EC 4.2.1.59), no gene assigned.
- H+ + NADH + trans-Hexadec-2-enoyl-[acyl-carrier protein] -> NAD+ + Palmitoyl-ACP (n-C16:0ACP) in the cytosol. enoyl-[acyl-carrier-protein] reductase (NADH) (n-C16:0) (EC 1.3.1.9), encoded by ECP030186711_RS07705.
- H+ + Malonyl-[acyl-carrier protein] + Palmitoyl-ACP (n-C16:0ACP) -> 3-Oxooctadecanoyl-[acyl-carrier protein] + acyl carrier protein + CO2 in the cytosol. 3-oxoacyl-[acyl-carrier-protein] synthase (n-C18:0) (EC 2.3.1.41), encoded by ECP030186711_RS06615 and ECP030186711_RS06595.
- 3-Oxooctadecanoyl-[acyl-carrier protein] + H+ + NADPH <-> (R)-3-Hydroxyoctadecanoyl-[acyl-carrier protein] + NADP+ in the cytosol. 3-oxoacyl-[acyl-carrier-protein] reductase (n-C18:0) (EC 1.1.1.100), encoded by ECP030186711_RS00265 or ECP030186711_RS23810 or ECP030186711_RS06605.
- (R)-3-Hydroxyoctadecanoyl-[acyl-carrier protein] -> H2O + trans-octadec-2-enoyl-[acyl-carrier protein] in the cytosol. 3-hydroxyacyl-[acyl-carrier-protein] dehydratase (n-C18:0) (EC 4.2.1.59), no gene assigned.
- H+ + NADH + trans-octadec-2-enoyl-[acyl-carrier protein] -> NAD+ + Octadecanoyl-ACP (n-C18:0ACP) in the cytosol. enoyl-[acyl-carrier-protein] reductase (NADH) (n-C18:0) (EC 1.3.1.9), encoded by ECP030186711_RS07705.